SRR9222129.asm1 (Gibbons-Lab/2021_microbiome_course_data): Alternate Carbon and Nitrogen source, Amines and Polyamines Metabolism
Organism: an organism or community that the file does not name
4 reactions and 1 gene.
The model file names no subsystems; reactions are grouped by the subsystem or pathway that their identifiers have in BiGG, VMH, KEGG or MetaCyc, so a group may be only a fragment of its pathway.

1. Betaine-aldehyde dehydrogenase (BETALDHy), EC 1.2.1.8
   Betaine aldehyde + H2O + Nicotinamide adenine dinucleotide phosphate → Glycine betaine + 2 H+ + Nicotinamide adenine dinucleotide phosphate - reduced  (cytosol)
   Genes: k141_68_85

2. Glycine betaine demethylase (GBDM)
   Glycine betaine + H2O + O2 → N,N-Dimethylglycine + Formaldehyde + Hydrogen peroxide  (cytosol)

3. Dimethylglycine dehydrogenase (DMGDH2)
   N,N-Dimethylglycine + H2O + Nicotinamide adenine dinucleotide ⇌ Formaldehyde + H+ + Nicotinamide adenine dinucleotide - reduced + Sarcosine  (cytosol)

4. Gamma glutamyl gamma aminobutyric acid dehydrogenase (GGGABADxr)
   Gamma-glutamyl-gamma-butyraldehyde + H2O + Nicotinamide adenine dinucleotide ⇌ Gamma-glutamyl-gamma aminobutyric acid + 2 H+ + Nicotinamide adenine dinucleotide - reduced  (cytosol)